One subsystem of AGORA2 Staphylococcus aureus subsp aureus 21333, a genome-scale metabolic model of Staphylococcus aureus subsp aureus 21333, version 2.01: 10 reactions and 8 genes.

1. NAD Kinase, EC 2.7.1.23
   ATP + NAD+ -> ADP + H+ + NADP+  (cytosol)
   Genes: SA21333_RS06515

2. NAD kinase (dTTP), EC 2.7.1.23
   dTTP + NAD+ -> dTDP + H+ + NADP+  (cytosol)
   Genes: SA21333_RS06515

3. Purine-Nucleoside Phosphorylase, EC 2.4.2.-, 2.4.2.1
   phosphate + N-Ribosylnicotinamide <-> H+ + Nicotinamide + alpha-D-Ribose 1-phosphate  (cytosol)
   Genes: SA21333_RS14920 or SA21333_RS06330

4. nicotinamidase, EC 3.5.1.19
   H2O + Nicotinamide -> Nicotinate + Ammonium  (cytosol)
   Genes: SA21333_RS07415

5. NAPRTase, EC 2.4.2.11
   H+ + Nicotinate + 5-Phospho-alpha-D-ribose 1-diphosphate -> Nicotinate D-ribonucleotide + Diphosphate  (cytosol)
   Genes: SA21333_RS07390

6. Nicotinate-Nucleotide Adenylyltransferase, EC 2.7.7.1, 2.7.7.18
   ATP + H+ + Nicotinate D-ribonucleotide -> Deamino-NAD+ + Diphosphate  (cytosol)
   Genes: 904767.3.2314_4.peg

7. NAD synthase (nh3), EC 6.3.1.5, 6.3.5.1
   ATP + Deamino-NAD+ + Ammonium -> AMP + H+ + NAD+ + Diphosphate  (cytosol)
   Genes: 904767.3.650.peg

8. Nicotinate-nucleotide dimethylbenzimidazole phosphoribosyltransferase, EC 2.4.2.21
   5,6-Dimethylbenzimidazole + Nicotinate D-ribonucleotide -> N1-(5-Phospho-alpha-D-ribosyl)-5,6-dimethylbenzimidazole + H+ + Nicotinate  (cytosol)

9. nucleotide phosphatase, EC 2.4.2.1
   H+ + Nicotinate + alpha-D-Ribose 1-phosphate <-> Nicotinate D-ribonucleoside + phosphate  (cytosol)
   Genes: SA21333_RS14920 or SA21333_RS06330

10. Nicotinate D-Ribonucleotide Phosphohydrolase, EC 3.1.3.-, 3.1.3.5
   H2O + Nicotinate D-ribonucleotide -> Nicotinate D-ribonucleoside + phosphate  (cytosol)
   Genes: SA21333_RS13400

Genes: SA21333_RS06515, 904767.3.650.peg, SA21333_RS07390, SA21333_RS07415, 904767.3.2314_4.peg, SA21333_RS14920, SA21333_RS06330, SA21333_RS13400

Subsystem: NAD metabolism